SRR9205560.asm1 (Gibbons-Lab/2021_microbiome_course_data): Nucleotides and nucleic acids
Organism: an organism or community that the file does not name
4 reactions and 3 genes.
The model file names no subsystems; reactions are grouped by the subsystem or pathway that their identifiers have in BiGG, VMH, KEGG or MetaCyc, so a group may be only a fragment of its pathway.

1. 3  nucleotidase  guanosine 3  phosphate, EC 3.1.3.6
   Guanosine 3 phosphate + H2O <-> Guanosine + Phosphate  (cytosol)
   Genes: k141_156_57

2. Deoxycytidine kinase, EC 2.7.1.145, 2.7.1.213, 2.7.1.74
   ATP + Deoxycytidine -> ADP + DCMP + H+  (cytosol)
   Genes: k141_60_10

3. Phosphoribosylformylglycinamidine synthase, EC 6.3.5.3
   ATP + N2-Formyl-N1-(5-phospho-D-ribosyl)glycinamide + L-Glutamine + H2O -> ADP + 2-(Formamido)-N1-(5-phospho-D-ribosyl)acetamidine + L-Glutamate + 2 H+ + Phosphate  (cytosol)
   Genes: k141_166_13

4. Uricase, EC 1.7.3.3
   2 H2O + O2 + Urate -> Allantoin + CO2 + Hydrogen peroxide  (cytosol)